O-antigen building blocks biosynthesis (E. coli) in an organism or community that the file does not name
Subsystem of model (chan-csu/OptForce_Bdoh), a genome-scale metabolic model of an organism or community that the file does not name. It holds 5 reactions and 4 genes.
The model file names no subsystems; reactions are grouped by the subsystem or pathway that their identifiers have in BiGG, VMH, KEGG or MetaCyc, so a group may be only a fragment of its pathway.

- UDP-D-galactopyranose <-> UDP-D-galacto-1,4-furanose. UDP-D-galactopyranose furanomutase, encoded by CLAU_1214.
- L-Glutamine + 6-O-phosphonato-beta-D-fructofuranose <-> L-Glutamate + 2-ammonio-2-deoxy-6-O-phosphonato-alpha-D-glucopyranose. D-fructose-6-phosphate amidotransferase, encoded by CLAU_1837.
- D-Glucosamine1-phosphate <-> 2-ammonio-2-deoxy-6-O-phosphonato-alpha-D-glucopyranose. D-Glucosamine 1-phosphate 1,6-phosphomutase, encoded by CLAU_1839.
- Acetyl-CoA + D-Glucosamine1-phosphate <-> H+ + CoA + 2-acetamido-2-deoxy-1-O-phosphonato-alpha-D-glucopyranose. Acetyl-CoA:D-glucosamine-1-phosphate N-acetyltransferase, encoded by CLAU_1959.
- H+ + UTP + 2-acetamido-2-deoxy-1-O-phosphonato-alpha-D-glucopyranose <-> PPi + UDP-N-acetylglucosamine. UTP:N-acetyl-alpha-D-glucosamine-1-phosphate uridylyltransferase, no gene assigned.